glycerol degradation I in Diaphorobacter nitroreducens
Subsystem of Diaphorobacter-nitroreducens (paromita98/RECONSTRUCTION-OF-GENOME-SCALE-METABOLIC-MODEL), a genome-scale metabolic model of Diaphorobacter nitroreducens. It holds 8 reactions and 1 gene.

1. ATP:glycerol 3-phosphotransferase (rxn00615_c0), EC 2.7.1.30
   ATP + Glycerol → H+ + ADP + Glycerol-3-phosphate  (cytosol)
   Genes: NZ_CP016278_1_2856056_2857537
   KEGG R00847; MetaNetX MNXR100348

2. glycerol-3-phosphate dehydrogenase (menaquinone 7) (rxn05739_c0), EC 1.1.5.3
   Glycerol-3-phosphate + Menaquinone 7 → Glycerone-phosphate + mql7  (cytosol)

3. sn-glycerol 3-phosphate:ubiquinone-8 oxidoreductase (rxn08556_c0), EC 1.1.5.3
   Glycerol-3-phosphate + Ubiquinone-8 → Glycerone-phosphate + Ubiquinol-8  (cytosol)

4. glycerol-3-phosphate dehydrogenase (menaquinone-8) (rxn08557_c0), EC 1.1.5.3
   Glycerol-3-phosphate + Menaquinone 8 → Glycerone-phosphate + Menaquinol 8  (cytosol)

5. anaerobic glycerol-3-phosphate dehydrogenase (rxn08558_c0), EC 1.1.5.3
   Glycerol-3-phosphate + 2-Demethylmenaquinone 8 → Glycerone-phosphate + 2-Demethylmenaquinol 8  (cytosol)

6. glycerol-3-phosphate dehydrogenase (methylmenaquinone 7) (rxn13709_c0), EC 1.1.5.3
   Glycerol-3-phosphate + methylmenaquinone 7 → Glycerone-phosphate + methymenaquinol 7  (cytosol)

7. sn-glycerol 3-phosphate:ubiquinone oxidoreductase (rxn14017_c0), EC 1.1.5.3
   Glycerol-3-phosphate + Q → Glycerone-phosphate + QH2  (cytosol)

8. sn-glycerol 3-phosphate:quinone oxidoreductase (rxn14229_c0), EC 1.1.5.3
   Glycerol-3-phosphate + Chinone → Glycerone-phosphate + Quinol  (cytosol)